Starch and sucrose metabolism in Micrococcus luteus (strain ATCC 4698 / DSM 20030 / JCM 1464 / NBRC 3333 / NCIMB 9278 / NCTC 2665 / VKM Ac-2230)
Subsystem of Path2Models BMID000000140451, a genome-scale metabolic model of Micrococcus luteus (strain ATCC 4698 / DSM 20030 / JCM 1464 / NBRC 3333 / NCIMB 9278 / NCTC 2665 / VKM Ac-2230). It holds 15 reactions and 21 genes.
The model assigns no subsystems; reactions are grouped by the KEGG pathway of their KEGG reaction, so a group may be only a fragment of its pathway. Arrows are two-way because the pipeline did not curate directions.

1. alpha-D-Glucose 6-phosphate ketol-isomerase (MNXR35757_i), EC 5.3.1.9
   beta-D-fructofuranose 6-phosphate(2-) <-> alpha-D-glucose 6-phosphate(2-)  (intracellular)
   Genes: Mlut_11410 or MetaCyc_GHH6_1138_MONOMER

2. alpha-D-Glucose 1-phosphate 1,6-phosphomutase (MNXR34277_i), EC 5.4.2.10, 5.4.2.2, 5.4.2.5, 5.4.2.6, 5.4.2.8
   alpha-D-glucose 6-phosphate(2-) <-> alpha-D-glucose 1-phosphate(2-)  (intracellular)
   Genes: Mlut_01060 or MetaCyc_GHH6_106_MONOMER

3. UTP:alpha-D-glucose-1-phosphate uridylyltransferase (MNXR37123_i), EC 2.7.7.9
   H(+) + diphosphate(3-) + UDP-D-glucose(2-) <-> H(+) + UTP (3-) + alpha-D-glucose 1-phosphate(2-)  (intracellular)
   Genes: Mlut_08870 or MetaCyc_GHH6_885_MONOMER

4. ATP:alpha-D-glucose-1-phosphate adenylyltransferase (MNXR33815_i), EC 2.7.7.27
   H(+) + ATP + alpha-D-glucose 1-phosphate(2-) <-> diphosphate(3-) + ADP-D-glucose  (intracellular)
   Genes: Mlut_03260 or Mlut_11680 or MetaCyc_GHH6_325_MONOMER or MetaCyc_GHH6_1165_MONOMER

5. ADP-glucose:1,4-alpha-D-glucan 4-alpha-D-glucosyltransferase (MNXR59368_i), EC 2.4.1.21
   linear maltodextrin + ADP <-> ADP-D-glucose + linear maltodextrin  (intracellular)
   Genes: Mlut_11690

6. 1,4-alpha-D-Glucan:1,4-alpha-D-glucan 6-alpha-D-(1,4-alpha-D-glucano)-transferase (MNXR59322_i), EC 2.4.1.18
   linear maltodextrin <-> starch  (intracellular)
   Genes: Mlut_03850

7. R09995 (MNXR61295_i)
   alpha,alpha-trehalose <-> starch  (intracellular)
   Genes: Mlut_03980 or Mlut_03990 or Mlut_16760

8. alpha-maltose 1-phosphate:(1->4)-alpha-D-glucan 4-alpha-D-maltosyltransferase (MNXR61294_i), EC 2.4.99.16
   linear maltodextrin + phosphate <-> alpha-maltose 1-phosphate + linear maltodextrin  (intracellular)
   Genes: Mlut_03840

9. 1,4-alpha-D-Glucan:1,4-alpha-D-glucan 4-alpha-D-glycosyltransferase (MNXR59801_i), EC 2.4.1.25
   maltose <-> D-glucopyranose + linear maltodextrin  (intracellular)
   Genes: Mlut_01920

10. ATP:alpha-D-glucose 6-phosphotransferase (MNXR14890_i), EC 2.7.1.1, 2.7.1.2
   H(+) + alpha-D-glucose 6-phosphate(2-) + ADP <-> ATP + alpha-D-glucose  (intracellular)
   Genes: Mlut_13470

11. sucrose alpha-glucohydrolase (MNXR11052_i), EC 3.2.1.20, 3.2.1.21, 3.2.1.22, 3.2.1.26, 3.2.1.48
   sucrose + H2O <-> beta-D-fructofuranose + alpha-D-glucose  (intracellular)
   Genes: Mlut_01920

12. maltose glucohydrolase (MNXR14508_i), EC 3.2.1.20
   maltose + H2O <-> 2 alpha-D-glucose  (intracellular)
   Genes: Mlut_01920

13. alpha-D-Glucose 6-phosphate phosphohydrolase (MNXR14892_i), EC 3.1.3.9
   H2O + alpha-D-glucose 6-phosphate(2-) <-> phosphate + alpha-D-glucose  (intracellular)
   Genes: Mlut_13470

14. ATP:D-fructose 6-phosphotransferase (MNXR35952_i), EC 2.7.1.1, 2.7.1.4
   H(+) + ADP + beta-D-fructofuranose 6-phosphate(2-) <-> beta-D-fructofuranose + ATP  (intracellular)
   Genes: Mlut_00940

15. UDP-glucose:NAD+ 6-oxidoreductase (MNXR24865_i), EC 1.1.1.22
   H2O + UDP-D-glucose(2-) + 2 NAD(+) <-> 3 H(+) + 2 NADH(2-) + UDP-alpha-D-glucuronate(3-)  (intracellular)
   Genes: Mlut_08720 or MetaCyc_GHH6_870_MONOMER